Genome-scale model of Yarrowia lipolytica W29 (yhong075-sketch/iyali26_gem): Transport, ER membrane to lipid particle
Organism: Yarrowia lipolytica
24 reactions.

- laurate [endosomal membrane] ⇌ laurate [lipid particle]. laurate transport, ER membrane-lipid particle, no gene assigned.
- myristate [endosomal membrane] ⇌ myristate [lipid particle]. myristate transport, ER membrane-lipid particle, no gene assigned.
- lignoceric acid [endosomal membrane] ⇌ lignoceric acid [lipid particle]. lignoceric acid transport, ER membrane-lipid particle, no gene assigned.
- cerotic acid [endosomal membrane] ⇌ cerotic acid [lipid particle]. cerotic acid transport, ER membrane-lipid particle, no gene assigned.
- episterol [endosomal membrane] ⇌ episterol [lipid particle]. episterol transport, ER membrane-lipid particle, no gene assigned.
- fecosterol [endosomal membrane] ⇌ fecosterol [lipid particle]. fecosterol transport, ER membrane-lipid particle, no gene assigned.
- lanosterol [endosomal membrane] ⇌ lanosterol [lipid particle]. lanosterol transport, ER membrane-lipid particle, no gene assigned.
- zymosterol [endosomal membrane] ⇌ zymosterol [lipid particle]. zymosterol transport, ER membrane-lipid particle, no gene assigned.
- ergosteryl palmitoleate [endosomal membrane] ⇌ ergosteryl palmitoleate [lipid particle]. ergosteryl palmitoleate transport, ER membrane-lipid particle, no gene assigned.
- ergosteryl oleate [endosomal membrane] ⇌ ergosteryl oleate [lipid particle]. ergosteryl oleate transport, ER membrane-lipid particle, no gene assigned.
- episteryl palmitoleate [endosomal membrane] ⇌ episteryl palmitoleate [lipid particle]. episteryl palmitoleate transport, ER membrane-lipid particle, no gene assigned.
- episteryl oleate [endosomal membrane] ⇌ episteryl oleate [lipid particle]. episteryl oleate transport, ER membrane-lipid particle, no gene assigned.
- fecosteryl palmitoleate [endosomal membrane] ⇌ fecosteryl palmitoleate [lipid particle]. fecosteryl palmitoleate transport, ER membrane-lipid particle, no gene assigned.
- fecosteryl oleate [endosomal membrane] ⇌ fecosteryl oleate [lipid particle]. fecosteryl oleate transport, ER membrane-lipid particle, no gene assigned.
- lanosteryl palmitoleate [endosomal membrane] ⇌ lanosteryl palmitoleate [lipid particle]. lanosteryl palmitoleate transport, ER membrane-lipid particle, no gene assigned.
- lanosteryl oleate [endosomal membrane] ⇌ lanosteryl oleate [lipid particle]. lanosteryl oleate transport, ER membrane-lipid particle, no gene assigned.
- zymosteryl palmitoleate [endosomal membrane] ⇌ zymosteryl palmitoleate [lipid particle]. zymosteryl palmitoleate transport, ER membrane-lipid particle, no gene assigned.
- zymosteryl oleate [endosomal membrane] ⇌ zymosteryl oleate [lipid particle]. zymosteryl oleate transport, ER membrane-lipid particle, no gene assigned.
- triglyceride [endosomal membrane] ⇌ triglyceride [lipid particle]. TAG transport, ER membrane-lipid particle, no gene assigned.
- phosphatidylcholine [endosomal membrane] ⇌ phosphatidylcholine [lipid particle]. phosphatidylcholine transport, ER membrane-lipid particle, no gene assigned.
- phosphatidylethanolamine [endosomal membrane] ⇌ phosphatidylethanolamine [lipid particle]. phosphatidylethanolamine transport, ER membrane-lipid particle, no gene assigned.
- 1-acylglycerophosphocholine [endosomal membrane] ⇌ 1-acylglycerophosphocholine [lipid particle]. 1-acylglycerophosphocholine transport, ER membrane-lipid particle, no gene assigned.
- 1-acylglycerophosphoethanolamine [endosomal membrane] ⇌ 1-acylglycerophosphoethanolamine [lipid particle]. 1-acylglycerophosphoethanolamine transport, ER membrane-lipid particle, no gene assigned.
- phosphatidate [lipid particle] ⇌ phosphatidate [endosomal membrane]. phosphatidate transport, lipid particle-ER membrane, no gene assigned.